Arachidonic acid metabolism in Homo sapiens
Subsystem of Generic genome-scale metabolic model of Homo sapiens (QuantitativeBiology/ai-hackathon-humangem), a genome-scale metabolic model of Homo sapiens. It holds 138 reactions and 105 genes.

1. unspecific monooxygenase (arachidonate), EC 1.14.14.1
   arachidonate + H+ + NADPH + O2 => 7-HETE + H2O + NADP+  (cytosol)
   Genes: CYP3A43 or CYP2D6 or CYP3A5 or CYP2C18 or CYP2E1 or CYP2J2 or CYP1B1 or CYP2C9 or CYP2C8 or CYP1A1 or CYP1A2 or CYP4B1 or CYP2U1 or CYP3A4 or CYP3A7 or CYP2C19 or CYP2S1 or CYP4F11 or CYP4Z1 or CYP4F12 or CYP4F8 or CYP2B6 or CYP2F1 or CYP2A13 or CYP2A7 or CYP2A6

2. unspecific monooxygenase (arachidonate), EC 1.14.14.1
   arachidonate + H+ + NADPH + O2 => 8-HETE + H2O + NADP+  (cytosol)
   Genes: CYP3A43 or CYP2D6 or CYP3A5 or CYP2C18 or CYP2E1 or CYP2J2 or CYP1B1 or CYP2C9 or CYP2C8 or CYP1A1 or CYP1A2 or CYP4B1 or CYP2U1 or CYP3A4 or CYP3A7 or CYP2C19 or CYP2S1 or CYP4F11 or CYP4Z1 or CYP4F12 or CYP4F8 or CYP2F1 or CYP2A13 or CYP2A7 or CYP2A6

3. unspecific monooxygenase (arachidonate), EC 1.14.14.1
   arachidonate + H+ + NADPH + O2 => 9-HETE + H2O + NADP+  (cytosol)
   Genes: CYP3A43 or CYP2D6 or CYP3A5 or CYP2C18 or CYP2E1 or CYP2J2 or CYP1B1 or CYP2C9 or CYP2C8 or CYP1A1 or CYP1A2 or CYP4B1 or CYP2U1 or CYP3A4 or CYP3A7 or CYP2C19 or CYP2S1 or CYP4F11 or CYP4Z1 or CYP4F12 or CYP4F8 or CYP2B6 or CYP2F1 or CYP2A13 or CYP2A7 or CYP2A6

4. arachidonic acid:oxygen 1-oxidoreductase, EC 1.14.14.1, 1.14.15.3
   arachidonate + H+ + NADPH + O2 => 20-HETE + H2O + NADP+  (cytosol)
   Genes: CYP3A43 or CYP2D6 or CYP3A5 or CYP2C18 or CYP2E1 or CYP2J2 or CYP1B1 or CYP2C9 or CYP2C8 or CYP1A1 or CYP1A2 or CYP4B1 or CYP2U1 or CYP3A4 or CYP3A7 or CYP2C19 or CYP2S1 or CYP4F11 or CYP4Z1 or CYP4F12 or CYP4F8 or CYP2B6 or CYP2F1 or CYP2A13 or CYP2A7 or CYP2A6 or CYP4A11

5. unspecific monooxygenase (arachidonate), EC 1.14.14.1
   arachidonate + H+ + NADPH + O2 => 11-HETE + H2O + NADP+  (cytosol)
   Genes: CYP3A43 or CYP2D6 or CYP3A5 or CYP2C18 or CYP2E1 or CYP2J2 or CYP1B1 or CYP2C9 or CYP2C8 or CYP1A1 or CYP1A2 or CYP4B1 or CYP2U1 or CYP3A4 or CYP3A7 or CYP2C19 or CYP2S1 or CYP4F11 or CYP4Z1 or CYP4F12 or CYP4F8 or CYP2B6 or CYP2F1 or CYP2A13 or CYP2A7 or CYP2A6

6. unspecific monooxygenase (arachidonate), EC 1.14.14.1
   arachidonate + H+ + NADPH + O2 => 13-HETE + H2O + NADP+  (cytosol)
   Genes: CYP3A43 or CYP2D6 or CYP3A5 or CYP2C18 or CYP2E1 or CYP2J2 or CYP1B1 or CYP2C9 or CYP2C8 or CYP1A1 or CYP1A2 or CYP4B1 or CYP2U1 or CYP3A4 or CYP3A7 or CYP2C19 or CYP2S1 or CYP4F11 or CYP4Z1 or CYP4F12 or CYP4F8 or CYP2B6 or CYP2F1 or CYP2A13 or CYP2A7 or CYP2A6

7. unspecific monooxygenase (arachidonate), EC 1.14.14.1
   arachidonate + H+ + NADPH + O2 => 16(R)-HETE + H2O + NADP+  (cytosol)
   Genes: CYP3A43 or CYP2D6 or CYP3A5 or CYP2C18 or CYP2E1 or CYP2J2 or CYP1B1 or CYP2C9 or CYP2C8 or CYP1A1 or CYP1A2 or CYP4B1 or CYP2U1 or CYP3A4 or CYP3A7 or CYP2C19 or CYP2S1 or CYP4F11 or CYP4Z1 or CYP4F12 or CYP4F8 or CYP2B6 or CYP2F1 or CYP2A13 or CYP2A7 or CYP2A6

8. unspecific monooxygenase (arachidonate), EC 1.14.14.1
   arachidonate + H+ + NADPH + O2 => 17-HETE + H2O + NADP+  (cytosol)
   Genes: CYP3A43 or CYP2D6 or CYP3A5 or CYP2C18 or CYP2E1 or CYP2J2 or CYP1B1 or CYP2C9 or CYP2C8 or CYP1A1 or CYP1A2 or CYP4B1 or CYP2U1 or CYP3A4 or CYP3A7 or CYP2C19 or CYP2S1 or CYP4F11 or CYP4Z1 or CYP4F12 or CYP4F8 or CYP2B6 or CYP2F1 or CYP2A13 or CYP2A7 or CYP2A6

9. unspecific monooxygenase (arachidonate), EC 1.14.14.1
   arachidonate + H+ + NADPH + O2 => 18-HETE + H2O + NADP+  (cytosol)
   Genes: CYP3A43 or CYP2D6 or CYP3A5 or CYP2C18 or CYP2E1 or CYP2J2 or CYP1B1 or CYP2C9 or CYP2C8 or CYP1A1 or CYP1A2 or CYP4B1 or CYP2U1 or CYP3A4 or CYP3A7 or CYP2C19 or CYP2S1 or CYP4F11 or CYP4Z1 or CYP4F12 or CYP4F8 or CYP2B6 or CYP2F1 or CYP2A13 or CYP2A7 or CYP2A6

10. unspecific monooxygenase (arachidonate), EC 1.14.14.1
   arachidonate + H+ + NADPH + O2 => 19(S)-HETE + H2O + NADP+  (cytosol)
   Genes: CYP3A43 or CYP2D6 or CYP3A5 or CYP2C18 or CYP2E1 or CYP2J2 or CYP1B1 or CYP2C9 or CYP2C8 or CYP1A1 or CYP1A2 or CYP4B1 or CYP2U1 or CYP3A4 or CYP3A7 or CYP2C19 or CYP2S1 or CYP4F11 or CYP4Z1 or CYP4F12 or CYP4F8 or CYP2B6 or CYP2F1 or CYP2A13 or CYP2A7 or CYP2A6

11. unspecific monooxygenase (arachidonate), EC 1.14.14.1
   arachidonate + H+ + NADPH + O2 => 5,6-EET + H2O + NADP+  (cytosol)
   Genes: CYP3A43 or CYP2D6 or CYP3A5 or CYP2C18 or CYP2E1 or CYP2J2 or CYP1B1 or CYP2C9 or CYP2C8 or CYP1A1 or CYP1A2 or CYP4B1 or CYP2U1 or CYP3A4 or CYP3A7 or CYP2C19 or CYP2S1 or CYP4F11 or CYP4Z1 or CYP4F12 or CYP4F8 or CYP2B6 or CYP2F1 or CYP2A13 or CYP2A7 or CYP2A6

12. 5,6-EET hydrolase, EC 3.3.2.9, 3.3.2.10
   5,6-EET + H2O => 5,6-DHET  (cytosol)
   Genes: EPHX2 or EPHX1

13. unspecific monooxygenase (arachidonate), EC 1.14.14.1
   arachidonate + FADH2 + O2 => 5,6-EET + FAD + H2O  (cytosol)
   Genes: CYP3A43 or CYP2D6 or CYP3A5 or CYP2C18 or CYP2E1 or CYP2J2 or CYP1B1 or CYP2C9 or CYP2C8 or CYP1A1 or CYP1A2 or CYP4B1 or CYP2U1 or CYP3A4 or CYP3A7 or CYP2C19 or CYP2S1 or CYP4F11 or CYP4Z1 or CYP4F12 or CYP4F8 or CYP2B6 or CYP2F1 or CYP2A13 or CYP2A7 or CYP2A6
   Evidence: PMID 8651708

14. unspecific monooxygenase (arachidonate), EC 1.14.14.1
   arachidonate + FADH2 + O2 => 5,6-EET + FAD + H2O  (endoplasmic reticulum)
   Genes: CYP3A43 or CYP2D6 or CYP3A5 or CYP2C18 or CYP2E1 or CYP2J2 or CYP1B1 or CYP2C9 or CYP2C8 or CYP1A1 or CYP1A2 or CYP4B1 or CYP2U1 or CYP3A4 or CYP3A7 or CYP2C19 or CYP2S1 or CYP4F11 or CYP4Z1 or CYP4F12 or CYP4F8 or CYP2B6 or CYP2F1 or CYP2A13 or CYP2A7 or CYP2A6
   Evidence: PMID 8651708

15. unspecific monooxygenase (arachidonate), EC 1.14.14.1
   arachidonate + H+ + NADPH + O2 => 8,9-EET + H2O + NADP+  (cytosol)
   Genes: CYP3A43 or CYP2D6 or CYP3A5 or CYP2C18 or CYP2E1 or CYP2J2 or CYP1B1 or CYP2C9 or CYP2C8 or CYP1A1 or CYP1A2 or CYP4B1 or CYP2U1 or CYP3A4 or CYP3A7 or CYP2C19 or CYP2S1 or CYP4F11 or CYP4Z1 or CYP4F12 or CYP4F8 or CYP2B6 or CYP2F1 or CYP2A13 or CYP2A7 or CYP2A6

16. 8,9-EET hydrolase, EC 3.3.2.9, 3.3.2.10
   8,9-EET + H2O => 8,9-DHET  (cytosol)
   Genes: EPHX2 or EPHX1

17. unspecific monooxygenase (arachidonate), EC 1.14.14.1
   arachidonate + FADH2 + O2 => 8,9-EET + FAD + H2O  (cytosol)
   Genes: CYP3A43 or CYP2D6 or CYP3A5 or CYP2C18 or CYP2E1 or CYP2J2 or CYP1B1 or CYP2C9 or CYP2C8 or CYP1A1 or CYP1A2 or CYP4B1 or CYP2U1 or CYP3A4 or CYP3A7 or CYP2C19 or CYP2S1 or CYP4F11 or CYP4Z1 or CYP4F12 or CYP4F8 or CYP2B6 or CYP2F1 or CYP2A13 or CYP2A7 or CYP2A6
   Evidence: PMID 8651708

18. unspecific monooxygenase (arachidonate), EC 1.14.14.1
   arachidonate + FADH2 + O2 => 8,9-EET + FAD + H2O  (endoplasmic reticulum)
   Genes: CYP3A43 or CYP2D6 or CYP3A5 or CYP2C18 or CYP2E1 or CYP2J2 or CYP1B1 or CYP2C9 or CYP2C8 or CYP1A1 or CYP1A2 or CYP4B1 or CYP2U1 or CYP3A4 or CYP3A7 or CYP2C19 or CYP2S1 or CYP4F11 or CYP4Z1 or CYP4F12 or CYP4F8 or CYP2B6 or CYP2F1 or CYP2A13 or CYP2A7 or CYP2A6
   Evidence: PMID 8651708

19. unspecific monooxygenase (arachidonate), EC 1.14.14.1
   arachidonate + H+ + NADPH + O2 => 11,12-EET + H2O + NADP+  (cytosol)
   Genes: CYP3A43 or CYP2D6 or CYP3A5 or CYP2C18 or CYP2E1 or CYP2J2 or CYP1B1 or CYP2C9 or CYP2C8 or CYP1A1 or CYP1A2 or CYP4B1 or CYP2U1 or CYP3A4 or CYP3A7 or CYP2C19 or CYP2S1 or CYP4F11 or CYP4Z1 or CYP4F12 or CYP4F8 or CYP2B6 or CYP2F1 or CYP2A13 or CYP2A7 or CYP2A6

20. 11,12-EET hydrolase, EC 3.3.2.9, 3.3.2.10
   11,12-EET + H2O => 11,12-DHET  (cytosol)
   Genes: EPHX2 or EPHX1

21. 3-hydroxyacyl-CoA dehydrogenase (11,12-EET), EC 1.1.1.35, 1.3.3.6, 2.3.1.176, 2.3.1.16, 3.1.2.2, 4.2.1.17, 5.1.99.4, 6.2.1.-
   11,12-EET + ATP + CoA + 2 H2O + NAD+ + O2 => 9,10-epoxy-(6Z,12Z)-octadecadienoic acid + acetyl-CoA + AMP + H2O2 + NADH + PPi  (cytosol)
   Genes: ACAA1 or HSD17B10 or HADHA or ACOX3 or ACOT7 or ACOT8 or ACOT2 or ECHS1 or SLC27A1 or HSD17B4 or BAAT or HADHB or HADH or SLC27A2 or SLC27A3 or AASDH or ACOX1 or ACSF2 or SLC27A4 or ACAA2 or ACSF3 or ACOT4 or ACOT1 or AMACR

22. 3-hydroxyacyl-CoA dehydrogenase (9,10-epoxy-(6Z,12Z)-octadecadienoic acid), EC 1.1.1.35, 1.3.3.6, 2.3.1.176, 2.3.1.16, 3.1.2.2, 4.2.1.17, 5.1.99.4, 6.2.1.-
   9,10-epoxy-(6Z,12Z)-octadecadienoic acid + ATP + CoA + 2 H2O + NAD+ + O2 => 7,8-epoxy-(4Z,10Z)-hexadecadienoic acid + acetyl-CoA + AMP + 2 H+ + H2O2 + NADH + PPi  (cytosol)
   Genes: ACAA1 or HSD17B10 or HADHA or ACOX3 or ACOT7 or ACOT8 or ACOT2 or ECHS1 or SLC27A1 or HSD17B4 or BAAT or HADHB or HADH or SLC27A2 or SLC27A3 or AASDH or ACOX1 or ACSF2 or SLC27A4 or ACAA2 or ACSF3 or ACOT4 or ACOT1 or AMACR

23. 3-hydroxyacyl-CoA dehydrogenase (7,8-epoxy-(4Z,10Z)-hexadecadienoic acid), EC 1.1.1.35, 1.3.3.6, 2.3.1.176, 2.3.1.16, 3.1.2.2, 4.2.1.17, 5.1.99.4, 6.2.1.-
   7,8-epoxy-(4Z,10Z)-hexadecadienoic acid + ATP + CoA + 2 H2O + NAD+ + O2 => 5,6-epoxy-(8Z)-tetradecenoic acid + acetyl-CoA + AMP + H2O2 + NADH + PPi  (cytosol)
   Genes: ACAA1 or HSD17B10 or HADHA or ACOX3 or ACOT7 or ACOT8 or ACOT2 or ECHS1 or SLC27A1 or HSD17B4 or BAAT or HADHB or HADH or SLC27A2 or SLC27A3 or AASDH or ACOX1 or ACSF2 or SLC27A4 or ACAA2 or ACSF3 or ACOT4 or ACOT1

24. unspecific monooxygenase (arachidonate), EC 1.14.14.1
   arachidonate + FADH2 + O2 => 11,12-EET + FAD + H2O  (cytosol)
   Genes: CYP3A43 or CYP2D6 or CYP3A5 or CYP2C18 or CYP2E1 or CYP2J2 or CYP1B1 or CYP2C9 or CYP2C8 or CYP1A1 or CYP1A2 or CYP4B1 or CYP2U1 or CYP3A4 or CYP3A7 or CYP2C19 or CYP2S1 or CYP4F11 or CYP4Z1 or CYP4F12 or CYP4F8 or CYP2B6 or CYP2F1 or CYP2A13 or CYP2A7 or CYP2A6
   Evidence: PMID 8651708

25. unspecific monooxygenase (arachidonate), EC 1.14.14.1
   arachidonate + H+ + NADPH + O2 => 14,15-EET + H2O + NADP+  (cytosol)
   Genes: CYP3A43 or CYP2D6 or CYP3A5 or CYP2C18 or CYP2E1 or CYP2J2 or CYP1B1 or CYP2C9 or CYP2C8 or CYP1A1 or CYP1A2 or CYP4B1 or CYP2U1 or CYP3A4 or CYP3A7 or CYP2C19 or CYP2S1 or CYP4F11 or CYP4Z1 or CYP4F12 or CYP4X1 or CYP4F8 or CYP2B6 or CYP2F1 or CYP2A13 or CYP2A7 or CYP2A6

26. 14,15-EET hydrolase, EC 3.3.2.9, 3.3.2.10
   14,15-EET + H2O => 14,15-DHET  (cytosol)
   Genes: EPHX2 or EPHX1

27. 3-hydroxyacyl-CoA dehydrogenase (14,15-EET), EC 1.1.1.35, 1.3.3.6, 2.3.1.176, 2.3.1.16, 3.1.2.2, 4.2.1.17, 5.1.99.4, 6.2.1.-
   14,15-EET + ATP + CoA + 2 H2O + NAD+ + O2 => 12,13-epoxy-(6Z,9Z)-octadecadienoic acid + acetyl-CoA + AMP + H2O2 + NADH + PPi  (cytosol)
   Genes: ACAA1 or HSD17B10 or HADHA or ACOX3 or ACOT7 or ACOT8 or ACOT2 or ECHS1 or SLC27A1 or HSD17B4 or BAAT or HADHB or HADH or SLC27A2 or SLC27A3 or AASDH or ACOX1 or ACSF2 or SLC27A4 or ACAA2 or ACSF3 or ACOT4 or ACOT1 or AMACR

28. 3-hydroxyacyl-CoA dehydrogenase (12,13-epoxy-(6Z,9Z)-octadecadienoic acid), EC 1.1.1.35, 1.3.3.6, 2.3.1.176, 2.3.1.16, 3.1.2.2, 4.2.1.17, 5.1.99.4, 6.2.1.-
   12,13-epoxy-(6Z,9Z)-octadecadienoic acid + ATP + CoA + 2 H2O + NAD+ + O2 => 10,11-epoxy-(4Z,7Z)-hexadecadienoic acid + acetyl-CoA + AMP + 2 H+ + H2O2 + NADH + PPi  (cytosol)
   Genes: ACAA1 or HSD17B10 or HADHA or ACOX3 or ACOT7 or ACOT8 or ACOT2 or ECHS1 or SLC27A1 or HSD17B4 or BAAT or HADHB or HADH or SLC27A2 or SLC27A3 or AASDH or ACOX1 or ACSF2 or SLC27A4 or ACAA2 or ACSF3 or ACOT4 or ACOT1 or AMACR

29. 3-hydroxyacyl-CoA dehydrogenase (10,11-epoxy-(4Z,7Z)-hexadecadienoic acid), EC 1.1.1.35, 1.3.3.6, 2.3.1.176, 2.3.1.16, 3.1.2.2, 4.2.1.17, 5.1.99.4, 6.2.1.-
   10,11-epoxy-(4Z,7Z)-hexadecadienoic acid + ATP + CoA + 2 H2O + NAD+ + NADPH + O2 => 8,9-epoxy-(5Z)-tetradecenoic acid + acetyl-CoA + AMP + H+ + H2O2 + NADH + NADP+ + PPi  (cytosol)
   Genes: ACAA1 or HSD17B10 or HADHA or ACOX3 or ACOT7 or ACOT8 or ACOT2 or ECHS1 or SLC27A1 or HSD17B4 or BAAT or HADHB or HADH or SLC27A2 or SLC27A3 or AASDH or ACOX1 or ACSF2 or SLC27A4 or ACAA2 or ACSF3 or ACOT4 or ACOT1 or AMACR

30. unspecific monooxygenase (arachidonate), EC 1.14.14.1
   arachidonate + FADH2 + O2 => 14,15-EET + FAD + H2O  (cytosol)
   Genes: CYP3A43 or CYP2D6 or CYP3A5 or CYP2C18 or CYP2E1 or CYP2J2 or CYP1B1 or CYP2C9 or CYP2C8 or CYP1A1 or CYP1A2 or CYP4B1 or CYP2U1 or CYP3A4 or CYP3A7 or CYP2C19 or CYP2S1 or CYP4F11 or CYP4Z1 or CYP4F12 or CYP4X1 or CYP4F8 or CYP2B6 or CYP2F1 or CYP2A13 or CYP2A7 or CYP2A6
   Evidence: PMID 8651708

31. unspecific monooxygenase (arachidonate), EC 1.14.14.1
   arachidonate + FADH2 + O2 => 14,15-EET + FAD + H2O  (endoplasmic reticulum)
   Genes: CYP3A43 or CYP2D6 or CYP3A5 or CYP2C18 or CYP2E1 or CYP2J2 or CYP1B1 or CYP2C9 or CYP2C8 or CYP1A1 or CYP1A2 or CYP4B1 or CYP2U1 or CYP3A4 or CYP3A7 or CYP2C19 or CYP2S1 or CYP4F11 or CYP4Z1 or CYP4F12 or CYP4X1 or CYP4F8 or CYP2B6 or CYP2F1 or CYP2A13 or CYP2A7 or CYP2A6
   Evidence: PMID 8651708

32. Arachidonate:oxygen 5-oxidoreductase, EC 1.13.11.34
   arachidonate + O2 => 5(S)-HPETE  (cytosol)
   Genes: ALOX5
   Evidence: PMID 3118366, 3164719, 3006030

33. arachidonate:oxygen 5-oxidoreductase, EC 1.13.11.34
   5(S)-HPETE => H2O + leukotriene A4  (cytosol)
   Genes: ALOX5
   Evidence: PMID 3164719, 3118366, 3006030

34. Glutathione: 5-HPETE oxidoreductase, EC 1.11.1.9
   5(S)-HPETE + 2 GSH => 5(S)-HETE + GSSG + H2O  (cytosol)
   Genes: GPX7 or PRDX6 or GPX8 or GPX4 or GPX2 or GPX6 or GPX3 or GPX5 or GPX1

35. arachidonate 12-lipoxygenase, 12S type (5(S)-HETE), EC 1.13.11.31
   5(S)-HETE + 2 H+ + O2 => H2O + leukotriene B4  (cytosol)
   Genes: ALOX12
   Evidence: PMID 1326548, 7929234

36. Carbonyl Reductase (NADPH), EC 1.1.1.184
   leukotriene B4 + NADP+ <=> 5-oxo-12-HETE + H+ + NADPH  (cytosol)
   Genes: CBR1 or CBR3
   Evidence: PMID 1326548, 7929234

37. 5-oxo-12-HETE to 5-oxo-6-trans-LTB4 conversion
   5-oxo-12-HETE <=> 5-oxo-6-trans-LTB4  (cytosol)
   Evidence: PMID 1326548, 7929234

38. carbonyl reductase (NADPH) (5,12-DiHETE), EC 1.1.1.184
   5,12-DiHETE + NADP+ <=> 5-oxo-12-HETE + H+ + NADPH  (cytosol)
   Genes: DHRS4 or CBR1 or CBR3
   Evidence: PMID 7929234, 1326548

39. Leukotriene-B4 20-Monooxygenase, EC 1.14.14.94
   H+ + leukotriene B4 + NADPH + O2 => 5,12,20-TriHETE + H2O + NADP+  (cytosol)
   Evidence: PMID 10224163, 2377602, 9837935

40. leukotriene-B4 20-monooxygenase (5(S)-HETE), EC 1.14.14.94
   5(S)-HETE + H+ + NADPH + O2 => 20-hydroxy-5S-HETE + H2O + NADP+  (cytosol)
   Genes: CYP4F11 or CYP4F22 or CYP4F2 or CYP4F8 or CYP4F3
   Evidence: PMID 7929234, 1326548

41. arachidonate 5-lipoxygenase (5(S)-HETE), EC 1.13.11.34
   5(S)-HETE + 2 H+ + O2 => 5,15-DiHETE + H2O  (cytosol)
   Genes: ALOX5
   Evidence: PMID 1326548, 7929234

42. carbonyl reductase (NADPH) (5(S)-HETE), EC 1.1.1.184
   5(S)-HETE + NADP+ <=> 5-oxo-ETE + H+ + NADPH  (cytosol)
   Genes: DHRS4 or CBR1 or CBR3
   Evidence: PMID 1326548, 7929234

43. arachidonate 12-lipoxygenase, 12S type (5-oxo-ETE), EC 1.13.11.31
   5-oxo-ETE + 2 H+ + O2 => 5-oxo-12-HETE + H2O  (cytosol)
   Genes: ALOX12
   Evidence: PMID 7929234, 1326548

44. Arachidonate 12-Lipoxygenase, EC 1.13.11.31
   2 5-oxo-ETE + O2 => 2 5-oxo-12-HETE  (cytosol)
   Genes: ALOX12
   Evidence: PMID 1326548, 7929234

45. Glutathione: 15-HPETE oxidoreductase, EC 1.11.1.9
   15(S)-HETE + GSSG + H2O <=> 15(S)-HPETE + 2 GSH  (cytosol)
   Genes: GPX7 or PRDX6 or GPX8 or GPX4 or GPX2 or GPX6 or GPX3 or GPX5 or GPX1

46. unspecific monooxygenase (15(S)-HPETE), EC 1.14.14.1
   15(S)-HPETE <=> 15H-11,12-EETA  (cytosol)
   Genes: CYP3A43 or CYP2D6 or CYP3A5 or CYP2C18 or CYP2E1 or CYP2J2 or CYP1B1 or CYP2C9 or CYP2C8 or CYP1A1 or CYP1A2 or CYP4B1 or CYP2U1 or CYP3A4 or CYP3A7 or CYP2C19 or CYP2S1 or CYP4F11 or CYP4Z1 or CYP4F12 or CYP4F8 or CYP2B6 or CYP2F1 or CYP2A13 or CYP2A7 or CYP2A6

47. unspecific monooxygenase (11,12,15-THETA), EC 1.14.14.1
   11,12,15-THETA <=> 15H-11,12-EETA + H2O  (cytosol)
   Genes: CYP3A43 or CYP2D6 or CYP3A5 or CYP2C18 or CYP2E1 or CYP2J2 or CYP1B1 or CYP2C9 or CYP2C8 or CYP1A1 or CYP1A2 or CYP4B1 or CYP2U1 or CYP3A4 or CYP3A7 or CYP2C19 or CYP2S1 or CYP4F11 or CYP4Z1 or CYP4F12 or CYP4F8 or CYP2B6 or CYP2F1 or CYP2A13 or CYP2A7 or CYP2A6

48. unspecific monooxygenase (11h-14,15-EETA), EC 1.14.14.1
   11h-14,15-EETA <=> 15(S)-HPETE  (cytosol)
   Genes: CYP3A43 or CYP2D6 or CYP3A5 or CYP2C18 or CYP2E1 or CYP2J2 or CYP1B1 or CYP2C9 or CYP2C8 or CYP1A1 or CYP1A2 or CYP4B1 or CYP2U1 or CYP3A4 or CYP3A7 or CYP2C19 or CYP2S1 or CYP4F11 or CYP4Z1 or CYP4F12 or CYP4F8 or CYP2B6 or CYP2F1 or CYP2A13 or CYP2A7 or CYP2A6

49. arachidonate 12-lipoxygenase, 12S type (14,15-DiHETE), EC 1.13.11.31
   14,15-DiHETE <=> 15(S)-HPETE  (cytosol)
   Genes: ALOX12
   Evidence: PMID 10224163

50. arachidonate 5-lipoxygenase (15(S)-HPETE), EC 1.13.11.34
   15(S)-HPETE + O2 => 5,6-epoxytetraene + H2O2  (cytosol)
   Genes: ALOX5
   Evidence: PMID 9870464, 11323741

51. microsomal epoxide hydrolase (5,6-epoxytetraene), EC 3.3.2.9, 3.3.2.10
   5,6-epoxytetraene + H2O <=> lipoxin B4  (cytosol)
   Genes: EPHX2 or EPHX1
   Evidence: PMID 11323741, 9870464

52. microsomal epoxide hydrolase (5,6-epoxytetraene), EC 3.3.2.9, 3.3.2.10
   5,6-epoxytetraene + H2O <=> lipoxin A4  (cytosol)
   Genes: EPHX2 or EPHX1
   Evidence: PMID 9870464, 11323741

53. arachidonate 12-lipoxygenase, 12S type (12(S)-HPETE), EC 1.13.11.31
   12(S)-HPETE + 2 GSH => 12(S)-HETE + GSSG + H2O  (cytosol)
   Genes: ALOX12

54. 12(S)-HETE oxidation
   12(S)-HETE + NADP+ => 12-oxoETE + H+ + NADPH  (cytosol)

55. leukotriene-B4 20-monooxygenase (12(S)-HETE), EC 1.14.14.94
   12(S)-HETE + H+ + NADPH + O2 => 12,20-diHETE + H2O + NADP+  (cytosol)
   Genes: CYP4F11 or CYP4F22 or CYP4F2 or CYP4F8 or CYP4F3
   Evidence: PMID 3040745

56. arachidonate 12-lipoxygenase, 12S type (12(S)-HETE), EC 1.13.11.31
   12(S)-HETE + 2 H+ + O2 => 11,12-dihydroxy-(5E,7E,9E,14Z)-eicosatetraenoate + H2O  (cytosol)
   Genes: ALOX12

57. 12(S)-HETE reduction, EC 1.3.1.-
   12(S)-HETE + H+ + NADH <=> 12-hetre + NAD+  (cytosol)
   Genes: PTGR1 or HSD17B12 or TECRL

58. arachidonate 5-lipoxygenase (12(S)-HETE), EC 1.13.11.34
   12(S)-HETE + 2 H+ + O2 => H2O + leukotriene B4  (cytosol)
   Genes: ALOX5
   Evidence: PMID 9837935, 2377602, 10224163

59. glutathione transferase (GSH), EC 2.5.1.18
   GSH + hepoxilin A3 <=> hepoxilin A3-c  (cytosol)
   Genes: MGST1 or GSTO2 or GSTP1 or MGST2 or GSTZ1 or GSTT2B or GSTM1 or GSTM5 or GSTM3 or MGST3 or PTGES or GSTO1 or HPGDS or GSTM4 or GSTA4 or GSTA3 or GSTA5 or GSTK1 or GSTM2 or GSTA1 or GSTA2
   Evidence: PMID 9755286

60. arachidonate 12-lipoxygenase, 12S type (8(S)-HPETE), EC 1.13.11.31
   8(S)-HPETE + 2 GSH => 8(S)-HETE + GSSG + H2O  (cytosol)
   Genes: ALOX12

61. Glutathione: 5-HPETE oxidoreductase, EC 1.11.1.9
   5(S)-HPETE + 2 GSH => 5(S)-HETE + GSSG + H2O  (mitochondria)
   Genes: GPX7 or PRDX6 or GPX8 or GPX4 or GPX2 or GPX6 or GPX3 or GPX5 or GPX1

62. arachidonate 12-lipoxygenase, 12S type (5(S)-HETE), EC 1.13.11.31
   5(S)-HETE + 2 H+ + O2 => H2O + leukotriene B4  (mitochondria)
   Genes: ALOX12
   Evidence: PMID 1326548, 7929234

63. Carbonyl Reductase (NADPH), EC 1.1.1.184
   leukotriene B4 + NADP+ <=> 5-oxo-12-HETE + H+ + NADPH  (mitochondria)
   Genes: DHRS4
   Evidence: PMID 1326548, 7929234

64. Carbonyl Reductase (NADPH), EC 1.1.1.184
   5(S)-HETE + NADP+ <=> 5-oxo-ETE + H+ + NADPH  (mitochondria)
   Genes: DHRS4
   Evidence: PMID 1326548, 7929234

65. Arachidonate 12-Lipoxygenase, EC 1.13.11.31
   2 5-oxo-ETE + O2 => 2 5-oxo-12-HETE  (mitochondria)
   Evidence: PMID 1326548, 7929234

66. arachidonate 12-lipoxygenase, 12S type (5(S)-HETE), EC 1.13.11.31
   5(S)-HETE + 2 H+ + O2 => H2O + leukotriene B4  (endoplasmic reticulum)
   Genes: ALOX12
   Evidence: PMID 1326548, 7929234

67. Leukotriene-B4 20-Monooxygenase, EC 1.14.14.94
   H+ + leukotriene B4 + NADPH + O2 => 5,12,20-TriHETE + H2O + NADP+  (endoplasmic reticulum)
   Genes: CYP4F22 or CYP4F2 or CYP4F3
   Evidence: PMID 10224163, 2377602, 9837935

68. leukotriene-B4 20-monooxygenase (5,12-DiHETE), EC 1.14.14.94
   5,12-DiHETE + H+ + NADPH + O2 => 5,12,20-TriHETE + H2O + NADP+  (cytosol)
   Genes: CYP4F11 or CYP4F22 or CYP4F2 or CYP4F8 or CYP4F3
   Evidence: PMID 9837935, 2377602, 10224163

69. arachidonate:oxygen 15-oxidoreductase, EC 1.13.11.33
   arachidonate + O2 => 15(S)-HPETE  (cytosol)
   Genes: ALOX15 or ALOX15B

70. arachidonate:oxygen 15-oxidoreductase, EC 1.13.11.33
   arachidonate + O2 => 15(S)-HPETE  (nucleus)
   Genes: ALOX15 or ALOX15B

71. arachidonate 12-lipoxygenase, 12S type (14,15-DiHETE), EC 1.13.11.31
   14,15-DiHETE <=> 15(S)-HPETE  (nucleus)
   Genes: ALOX12
   Evidence: PMID 10224163

72. arachidonate 5-lipoxygenase (15(S)-HPETE), EC 1.13.11.34
   15(S)-HPETE + O2 => 5,6-epoxytetraene + H2O2  (nucleus)
   Genes: ALOX5
   Evidence: PMID 9870464, 11323741

73. microsomal epoxide hydrolase (5,6-epoxytetraene), EC 3.3.2.9, 3.3.2.10
   5,6-epoxytetraene + H2O <=> lipoxin B4  (nucleus)
   Genes: EPHX2 or EPHX1
   Evidence: PMID 11323741, 9870464

74. microsomal epoxide hydrolase (5,6-epoxytetraene), EC 3.3.2.9, 3.3.2.10
   5,6-epoxytetraene + H2O <=> lipoxin A4  (nucleus)
   Genes: EPHX2 or EPHX1
   Evidence: PMID 9870464, 11323741

75. arachidonate:oxygen 15-oxidoreductase, EC 1.13.11.33
   arachidonate + O2 => 15(S)-HPETE  (endoplasmic reticulum)
   Genes: ALOX15 or ALOX15B

76. arachidonate 5-lipoxygenase (15(S)-HPETE), EC 1.13.11.34
   15(S)-HPETE + O2 => 5,6-epoxytetraene + H2O2  (endoplasmic reticulum)
   Genes: ALOX5
   Evidence: PMID 9870464, 11323741

77. microsomal epoxide hydrolase (5,6-epoxytetraene), EC 3.3.2.9, 3.3.2.10
   5,6-epoxytetraene + H2O <=> lipoxin B4  (endoplasmic reticulum)
   Genes: EPHX2 or EPHX1
   Evidence: PMID 11323741, 9870464

78. microsomal epoxide hydrolase (5,6-epoxytetraene), EC 3.3.2.9, 3.3.2.10
   5,6-epoxytetraene + H2O <=> lipoxin A4  (endoplasmic reticulum)
   Genes: EPHX2 or EPHX1
   Evidence: PMID 9870464, 11323741

79. (15S)-15-Hydroxy-5,8,11-cis-13-trans-icosatetraenoate:NADP+ 15-oxidoreductase, EC 1.1.1.232
   15(S)-HETE + NADP+ => 15-oxoETE + H+ + NADPH  (cytosol)

80. (15S)-15-Hydroxy-5,8,11-cis-13-trans-icosatetraenoate:NAD+ 15-oxidoreductase, EC 1.1.1.232
   15(S)-HETE + NAD+ => 15-oxoETE + H+ + NADH  (cytosol)

81. unspecific monooxygenase (11,14,15-THETA), EC 1.14.14.1
   11,14,15-THETA <=> 11h-14,15-EETA + H2O  (cytosol)
   Genes: CYP3A43 or CYP2D6 or CYP3A5 or CYP2C18 or CYP2E1 or CYP2J2 or CYP1B1 or CYP2C9 or CYP2C8 or CYP1A1 or CYP1A2 or CYP4B1 or CYP2U1 or CYP3A4 or CYP3A7 or CYP2C19 or CYP2S1 or CYP4F11 or CYP4Z1 or CYP4F12 or CYP4F8 or CYP2B6 or CYP2F1 or CYP2A13 or CYP2A7 or CYP2A6

82. prostaglandin-endoperoxide synthase (arachidonate), EC 1.14.99.1
   arachidonate + H+ + NADPH + O2 => 15(R)-HETE + H2O + NADP+  (cytosol)
   Genes: PTGS2 or PTGS1

83. arachidonate 5-lipoxygenase (15(R)-HETE), EC 1.13.11.34
   15(R)-HETE + O2 => (5S,6S)-epoxy-(15R)-hydroxy-ETE + H2O  (cytosol)
   Genes: ALOX5
   Evidence: PMID 11323741, 11323741, 9870464

84. microsomal epoxide hydrolase ((5S,6S)-epoxy-(15R)-hydroxy-ETE), EC 3.3.2.9, 3.3.2.10
   (5S,6S)-epoxy-(15R)-hydroxy-ETE + H2O <=> 15-epi-lipoxin A4  (cytosol)
   Genes: EPHX2 or EPHX1
   Evidence: PMID 11323741, 9870464, 11323741

85. microsomal epoxide hydrolase ((5S,6S)-epoxy-(15R)-hydroxy-ETE), EC 3.3.2.9, 3.3.2.10
   (5S,6S)-epoxy-(15R)-hydroxy-ETE + H2O <=> 15-epi-lipoxin B4  (cytosol)
   Genes: EPHX2 or EPHX1
   Evidence: PMID 11323741, 11323741, 9870464

86. prostaglandin-endoperoxide synthase (arachidonate), EC 1.14.99.1
   arachidonate + H+ + NADPH + O2 => 15(R)-HETE + H2O + NADP+  (endoplasmic reticulum)
   Genes: PTGS2 or PTGS1

87. arachidonate 5-lipoxygenase (15(R)-HETE), EC 1.13.11.34
   15(R)-HETE + O2 => (5S,6S)-epoxy-(15R)-hydroxy-ETE + H2O  (endoplasmic reticulum)
   Genes: ALOX5
   Evidence: PMID 11323741, 11323741, 9870464

88. microsomal epoxide hydrolase ((5S,6S)-epoxy-(15R)-hydroxy-ETE), EC 3.3.2.9, 3.3.2.10
   (5S,6S)-epoxy-(15R)-hydroxy-ETE + H2O <=> 15-epi-lipoxin A4  (endoplasmic reticulum)
   Genes: EPHX2 or EPHX1
   Evidence: PMID 11323741, 9870464, 11323741

89. microsomal epoxide hydrolase ((5S,6S)-epoxy-(15R)-hydroxy-ETE), EC 3.3.2.9, 3.3.2.10
   (5S,6S)-epoxy-(15R)-hydroxy-ETE + H2O <=> 15-epi-lipoxin B4  (endoplasmic reticulum)
   Genes: EPHX2 or EPHX1
   Evidence: PMID 11323741, 11323741, 9870464

90. arachidonate 5-lipoxygenase (14,15-DiHETE), EC 1.13.11.34
   14,15-DiHETE + 2 H+ + O2 => H2O + lipoxin B4  (cytosol)
   Genes: ALOX5
   Evidence: PMID 9870464, 11323741

91. arachidonate 5-lipoxygenase (14,15-DiHETE), EC 1.13.11.34
   14,15-DiHETE + 2 H+ + O2 => H2O + lipoxin B4  (nucleus)
   Genes: ALOX5
   Evidence: PMID 9870464, 11323741

92. arachidonate:oxygen 12-oxidoreductase, EC 1.13.11.31
   arachidonate + O2 => 12(S)-HPETE  (cytosol)
   Genes: ALOX12

93. 12-HPETE hydroxymutase, EC 5.4.4.-
   12(S)-HPETE <=> hepoxilin B3  (cytosol)

94. Hepoxilin B3 hydrolase
   H2O + hepoxilin B3 <=> trioxilin B3  (cytosol)

95. 12-HPETE hydroxymutase, EC 1.11.1.9
   12(S)-HPETE <=> hepoxilin A3  (cytosol)
   Genes: GPX7 or PRDX6 or GPX8 or GPX4 or GPX2 or GPX6 or GPX3 or GPX5 or GPX1
   Evidence: PMID 9837935, 3942774, 2377602, 10224163

96. microsomal epoxide hydrolase (hepoxilin A3), EC 3.3.2.9, 3.3.2.10
   H2O + hepoxilin A3 <=> trioxilin A3  (cytosol)
   Genes: EPHX2 or EPHX1
   Evidence: PMID 3942774

97. leukotriene-B4 20-monooxygenase (hepoxilin A3), EC 1.14.14.94
   H+ + hepoxilin A3 + NADPH + O2 => 20-OH-hepoxilin A3 + H2O + NADP+  (cytosol)
   Genes: CYP4F11 or CYP4F22 or CYP4F2 or CYP4F8 or CYP4F3
   Evidence: PMID 9837935, 2377602, 10224163

98. arachidonate:oxygen 12-oxidoreductase, EC 1.13.11.31
   arachidonate + O2 => 12(S)-HPETE  (extracellular)
   Genes: ALOX12

99. 12-HPETE hydroxymutase, EC 1.11.1.9
   12(S)-HPETE <=> hepoxilin A3  (extracellular)
   Genes: GPX7 or PRDX6 or GPX8 or GPX4 or GPX2 or GPX6 or GPX3 or GPX5 or GPX1
   Evidence: PMID 9837935, 3942774, 2377602, 10224163

100. arachidonate:oxygen 12-oxidoreductase, EC 1.13.11.31
   arachidonate + O2 => 12(S)-HPETE  (endoplasmic reticulum)
   Genes: ALOX12

101. arachidonate 12-lipoxygenase, 12S type (12(S)-HPETE), EC 1.13.11.31
   12(S)-HPETE + 2 GSH => 12(S)-HETE + GSSG + H2O  (endoplasmic reticulum)
   Genes: ALOX12

102. leukotriene-B4 20-monooxygenase (12(S)-HETE), EC 1.14.14.94
   12(S)-HETE + H+ + NADPH + O2 => 12,20-diHETE + H2O + NADP+  (endoplasmic reticulum)
   Genes: CYP4F11 or CYP4F22 or CYP4F2 or CYP4F8 or CYP4F3
   Evidence: PMID 3040745

103. arachidonate 5-lipoxygenase (12(S)-HETE), EC 1.13.11.34
   12(S)-HETE + 2 H+ + O2 => H2O + leukotriene B4  (endoplasmic reticulum)
   Genes: ALOX5
   Evidence: PMID 9837935, 2377602, 10224163

104. 12-HPETE hydroxymutase, EC 1.11.1.9
   12(S)-HPETE <=> hepoxilin A3  (endoplasmic reticulum)
   Genes: GPX7 or PRDX6 or GPX8 or GPX4 or GPX2 or GPX6 or GPX3 or GPX5 or GPX1
   Evidence: PMID 9837935, 3942774, 2377602, 10224163

105. glutathione transferase (GSH), EC 2.5.1.18
   GSH + hepoxilin A3 <=> hepoxilin A3-c  (endoplasmic reticulum)
   Genes: MGST1 or GSTO2 or GSTP1 or MGST2 or GSTZ1 or GSTT2B or GSTM1 or GSTM5 or GSTM3 or MGST3 or PTGES or GSTO1 or HPGDS or GSTM4 or GSTA4 or GSTA3 or GSTA5 or GSTK1 or GSTM2 or GSTA1 or GSTA2
   Evidence: PMID 9755286

106. microsomal epoxide hydrolase (hepoxilin A3), EC 3.3.2.9, 3.3.2.10
   H2O + hepoxilin A3 <=> trioxilin A3  (endoplasmic reticulum)
   Genes: EPHX2 or EPHX1
   Evidence: PMID 3942774

107. leukotriene-B4 20-monooxygenase (hepoxilin A3), EC 1.14.14.94
   H+ + hepoxilin A3 + NADPH + O2 => 20-OH-hepoxilin A3 + H2O + NADP+  (endoplasmic reticulum)
   Genes: CYP4F11 or CYP4F22 or CYP4F2 or CYP4F8 or CYP4F3
   Evidence: PMID 9837935, 2377602, 10224163

108. Arachidonate:oxygen 8-oxidoreductase, EC 1.13.11.31
   arachidonate + O2 => 8(S)-HPETE  (cytosol)
   Genes: ALOX12

109. Arachidonate: oxygen 11-oxidoreductase, EC 1.13.11.31
   arachidonate + O2 => (11R)-HPETE  (cytosol)
   Genes: ALOX12

110. fatty acid amide hydrolase (arachidonate), EC 3.5.1.99
   arachidonate + glycerol + 5 H+ => 2 H2O + noladin-ether  (cytosol)
   Genes: FAAH

111. Arachidonate 5-Lipoxygenase, EC 1.13.11.34
   15(R)-HETE + O2 => (5S,6S)-epoxy-(15R)-hydroxy-ETE + H2O  (nucleus)
   Genes: ALOX5
   Evidence: PMID 11323741, 9870464

112. palmitoyl-CoA hydrolase (arachidonyl-CoA), EC 3.1.2.2, 3.1.2.22
   arachidonoyl-CoA + H2O => arachidonate + CoA + H+  (peroxisome)
   Genes: ACOT7 or ACOT2 or PPT1 or BAAT or ACOT4 or ACOT1 or ACOT6 or PPT2 or EGFL8
   Evidence: PMID 10092594, 6151837

113. arachidonate:oxygen 15-oxidoreductase, EC 1.13.11.33
   arachidonate + O2 => 15(S)-HPETE  (peroxisome)
   Genes: ALOX15 or ALOX15B

114. arachidonate 5-lipoxygenase (15(S)-HPETE), EC 1.13.11.34
   15(S)-HPETE + FAD => 5,6-epoxytetraene + FADH2  (peroxisome)
   Genes: ALOX5
   Evidence: PMID 9870464, 11323741

115. microsomal epoxide hydrolase (5,6-epoxytetraene), EC 3.3.2.9, 3.3.2.10
   5,6-epoxytetraene + H2O <=> lipoxin B4  (peroxisome)
   Genes: EPHX2 or EPHX1
   Evidence: PMID 11323741, 9870464

116. microsomal epoxide hydrolase (5,6-epoxytetraene), EC 3.3.2.9, 3.3.2.10
   5,6-epoxytetraene + H2O <=> lipoxin A4  (peroxisome)
   Genes: EPHX2 or EPHX1
   Evidence: PMID 9870464, 11323741

117. prostaglandin-endoperoxide synthase (arachidonate), EC 1.14.99.1
   arachidonate + H+ + NADPH + O2 => 15(R)-HETE + H2O + NADP+  (peroxisome)
   Genes: PTGS2 or PTGS1

118. arachidonate 5-lipoxygenase (15(R)-HETE), EC 1.13.11.34
   15(R)-HETE + O2 => (5S,6S)-epoxy-(15R)-hydroxy-ETE + H2O  (peroxisome)
   Genes: ALOX5
   Evidence: PMID 11323741, 11323741, 9870464

119. microsomal epoxide hydrolase ((5S,6S)-epoxy-(15R)-hydroxy-ETE), EC 3.3.2.9, 3.3.2.10
   (5S,6S)-epoxy-(15R)-hydroxy-ETE + H2O <=> 15-epi-lipoxin A4  (peroxisome)
   Genes: EPHX2 or EPHX1
   Evidence: PMID 11323741, 9870464, 11323741

120. microsomal epoxide hydrolase ((5S,6S)-epoxy-(15R)-hydroxy-ETE), EC 3.3.2.9, 3.3.2.10
   (5S,6S)-epoxy-(15R)-hydroxy-ETE + H2O <=> 15-epi-lipoxin B4  (peroxisome)
   Genes: EPHX2 or EPHX1
   Evidence: PMID 11323741, 11323741, 9870464

121. arachidonate:oxygen 12-oxidoreductase, EC 1.13.11.31
   arachidonate + O2 => 12(S)-HPETE  (peroxisome)
   Genes: ALOX12

122. 12-HPETE hydroxymutase, EC 1.11.1.9
   12(S)-HPETE <=> hepoxilin A3  (peroxisome)
   Genes: GPX7 or PRDX6 or GPX8 or GPX4 or GPX2 or GPX6 or GPX3 or GPX5 or GPX1
   Evidence: PMID 9837935, 3942774, 2377602, 10224163

123. glutathione transferase (GSH), EC 2.5.1.18
   GSH + hepoxilin A3 <=> hepoxilin A3-c  (peroxisome)
   Genes: MGST1 or GSTO2 or GSTP1 or MGST2 or GSTZ1 or GSTT2B or GSTM1 or GSTM5 or GSTM3 or MGST3 or PTGES or GSTO1 or HPGDS or GSTM4 or GSTA4 or GSTA3 or GSTA5 or GSTK1 or GSTM2 or GSTA1 or GSTA2
   Evidence: PMID 9755286

124. microsomal epoxide hydrolase (hepoxilin A3), EC 3.3.2.9, 3.3.2.10
   H2O + hepoxilin A3 <=> trioxilin A3  (peroxisome)
   Genes: EPHX2 or EPHX1
   Evidence: PMID 3942774

125. Unspecific Monooxygenase, EC 1.14.14.1
   arachidonate + FADH2 + O2 => 11,12-EET + FAD + H2O  (endoplasmic reticulum)
   Genes: CYP3A43 or CYP2D6 or CYP3A5 or CYP2C18 or CYP2E1 or CYP2J2 or CYP1B1 or CYP2C9 or CYP2C8 or CYP1A1 or CYP1A2 or CYP4B1 or CYP3A4 or CYP3A7 or CYP2S1 or CYP4F11 or CYP4Z1 or CYP4F12 or CYP4F8 or CYP2B6 or CYP2F1 or CYP2A13 or CYP2A7 or CYP2A6
   Evidence: PMID 8651708

126. Leukotriene-B4 20-Monooxygenase, EC 1.14.14.94
   5(S)-HETE + H+ + NADPH + O2 => 20-hydroxy-5S-HETE + H2O + NADP+  (endoplasmic reticulum)
   Genes: CYP4F22 or CYP4F2 or CYP4F3
   Evidence: PMID 1326548, 7929234

127. Arachidonate 5-Lipoxygenase, EC 1.13.11.34
   2 5(S)-HETE + O2 => 2 5,15-DiHETE  (nucleus)
   Genes: ALOX5
   Evidence: PMID 1326548, 7929234

128. Carbonyl Reductase (NADPH), EC 1.1.1.184
   5(S)-HETE + NADP+ <=> 5-oxo-ETE + H+ + NADPH  (peroxisome)
   Genes: DHRS4
   Evidence: PMID 1326548, 7929234

129. Arachidonate 12-Lipoxygenase, EC 1.13.11.31
   2 5-oxo-ETE + O2 => 2 5-oxo-12-HETE  (peroxisome)
   Evidence: PMID 1326548, 7929234

130. Carbonyl Reductase (NADPH), EC 1.1.1.184
   leukotriene B4 + NADP+ <=> 5-oxo-12-HETE + H+ + NADPH  (peroxisome)
   Genes: DHRS4
   Evidence: PMID 1326548, 7929234

131. Arachidonate 5-Lipoxygenase, EC 1.13.11.34
   2 12(S)-HETE + O2 => 2 leukotriene B4  (nucleus)
   Genes: ALOX5
   Evidence: PMID 10224163, 2377602, 9837935

132. Glutathione Peroxidase, EC 1.11.1.9
   12(S)-HPETE <=> hepoxilin A3  (mitochondria)
   Genes: GPX4 or GPX1
   Evidence: PMID 10224163, 2377602, 3942774, 9837935

133. Glutathione Transferase, EC 2.5.1.18
   GSH + hepoxilin A3 <=> hepoxilin A3-c  (mitochondria)
   Genes: MGST1 or GSTZ1 or GSTK1
   Evidence: PMID 9755286

134. Glutathione Peroxidase, EC 1.11.1.9
   12(S)-HPETE <=> hepoxilin A3  (nucleus)
   Genes: GPX4
   Evidence: PMID 10224163, 2377602, 3942774, 9837935

135. Arachidonate 12-Lipoxygenase, EC 1.13.11.31
   2 5(S)-HETE + O2 => 2 leukotriene B4  (nucleus)
   Evidence: PMID 1326548, 7929234

136. Arachidonate 12-Lipoxygenase, EC 1.13.11.31
   2 5(S)-HETE + O2 => 2 leukotriene B4  (peroxisome)
   Evidence: PMID 1326548, 7929234

137. 15-oxoprostaglandin 13-reductase (15-oxo-PGE2), EC 1.3.1.48
   H+ + NADPH + 15-oxoprostaglandin E2 => NADP+ + 13,14-dihydro-15-oxo-prostaglandin E2  (Golgi apparatus)
   Genes: PTGR3

138. 15-oxoprostaglandin 13-reductase (15-oxo-PGE2), EC 1.3.1.48
   H+ + NADPH + 15-oxoprostaglandin E2 => NADP+ + 13,14-dihydro-15-oxo-prostaglandin E2  (nucleus)
   Genes: PTGR3